One subsystem of Model Exported from COBRA Toolbox (turnbaughlab/2022_Elenta_metabolicReconstructions), a genome-scale metabolic model of an organism or community that the file does not name: 19 reactions and 16 genes.

- Aldophosphamide + H+ + NADH ⇌ Alcophosphamide + NAD+ in the cytoplasm. alcophosphamide:NAD+ oxidoreductase, encoded by Eggerthella_lenta_ATCC25559.CDS.1934 or Eggerthella_lenta_ATCC25559.CDS.1934_CDS.
- H2O + NAD+ + o-Formylbenzoic acid ⇌ 2 H+ + NADH + Phthalate in the cytoplasm. 2-carboxybenzaldehyde dehydrogenase, encoded by Eggerthella_lenta_ATCC25559.CDS.1077 or Eggerthella_lenta_ATCC25559.CDS.1077_CDS.
- cis-3-Chloro-2-propene-1-ol + NAD+ ⇌ cis-3-Chloroallyl aldehyde + H+ + NADH in the cytoplasm. cis-3-Chloro-2-propene-1-ol:NAD+ oxidoreductase, encoded by Eggerthella_lenta_ATCC25559.CDS.1934_CDS or Eggerthella_lenta_ATCC25559.CDS.1934.
- 5-Deoxy-5-fluorocytidine + H2O + H+ ⇌ 5-Deoxy-5-fluorouridine + Ammonium in the cytoplasm. 5-deoxy-5-fluorocytidine aminohydrolase, encoded by Eggerthella_lenta_ATCC25559.CDS.2233 or Eggerthella_lenta_ATCC25559.CDS.2233_CDS.
- formaldehyde + Mycothiol + NAD+ ⇌ H+ + NADH + S-Formylmycothiol in the cytoplasm. formaldehyde:NAD+ oxidoreductase (mycothiol-formylating), encoded by Eggerthella_lenta_ATCC25559.CDS.1077 or Eggerthella_lenta_ATCC25559.CDS.1077_CDS.
- 5-Fluorouracil + H+ + 5-Phospho-alpha-D-ribose 1-diphosphate ⇌ 5-Fluorouridine monophosphate + Diphosphate in the cytoplasm. 5-fluorouridine monophosphate:diphosphate phospho-alpha-D-ribosyl-transferase, encoded by Eggerthella_lenta_ATCC25559.CDS.832_CDS or Eggerthella_lenta_ATCC25559.CDS.2773_CDS or Eggerthella_lenta_ATCC25559.CDS.2773 or Eggerthella_lenta_ATCC25559.CDS.832.
- ATP + Guanidinoethyl methyl phosphate ⇌ ADP + H+ + N-Phosphoguanidinoethyl methyl phosphate in the cytoplasm. ATP:guanidinoethyyl-methyl-phosphate phosphotransferase, encoded by Eggerthella_lenta_ATCC25559.CDS.2768 or Eggerthella_lenta_ATCC25559.CDS.2768_CDS.
- Chloral Hydrate + H+ + NADH → Trichloroethanol + H2O + NAD+ in the cytoplasm. Trichloroethanol:NAD+ Oxidoreductase, encoded by Eggerthella_lenta_ATCC25559.CDS.1934 or Eggerthella_lenta_ATCC25559.CDS.1934_CDS.
- 2-Hydroxy-4-hydroxymethyl-benzaldehyde + H2O + NAD+ ⇌ 4-Hydroxymethylsalicylate + 2 H+ + NADH in the cytoplasm. 4-Hydroxymethylsalicylaldehyde: NAD+ Oxidoreductase, encoded by Eggerthella_lenta_ATCC25559.CDS.1077_CDS or Eggerthella_lenta_ATCC25559.CDS.1077.
- 1-Hydroxy-2-naphthaldehyde + H2O + NAD+ ⇌ 1-Hydroxy-2-naphthoate + 2 H+ + NADH in the cytoplasm. 1-Hydroxy-2-naphthaldehyde: NAD+ Oxidoreductase, encoded by Eggerthella_lenta_ATCC25559.CDS.1077_CDS or Eggerthella_lenta_ATCC25559.CDS.1077.
- 4-Hydroxy-5-phenyltetrahydro-1,3-oxazin-2-one + NAD+ ⇌ 5-Phenyl-1,3-oxazinane-2,4-dione + H+ + NADH in the cytoplasm. 4-hydroxy-5-phenyltetrahydro-1,3-oxazin-2-one:NAD+ oxidoreductase, encoded by Eggerthella_lenta_ATCC25559.CDS.1934_CDS or Eggerthella_lenta_ATCC25559.CDS.1934.
- H2O + 2-Hydroxy-3-methylbenzaldehyde + NAD+ ⇌ 3-Methylsalicylate + 2 H+ + NADH in the cytoplasm. 3-Methylsalicylaldehyde: NAD+ Oxidoreductase, encoded by Eggerthella_lenta_ATCC25559.CDS.1077_CDS or Eggerthella_lenta_ATCC25559.CDS.1077.
- 1-Naphthaldehyde + H2O + NAD+ ⇌ alpha-Naphthoic acid + 2 H+ + NADH in the cytoplasm. 1-Naphthaldehyde: NAD+ Oxidoreductase, encoded by Eggerthella_lenta_ATCC25559.CDS.1077_CDS or Eggerthella_lenta_ATCC25559.CDS.1077.
- 2-Naphthaldehyde + H2O + NAD+ ⇌ beta-Naphthoic acid + 2 H+ + NADH in the cytoplasm. 2-Naphthaldehyde: NAD+ Oxidoreductase, encoded by Eggerthella_lenta_ATCC25559.CDS.1077_CDS or Eggerthella_lenta_ATCC25559.CDS.1077.
- H2O + Paraoxon ⇌ 4-nitrophenolate + Diethylphosphoric acid + H+ in the cytoplasm. Paraoxon Hydrolase, encoded by Eggerthella_lenta_ATCC25559.CDS.1795 or Eggerthella_lenta_ATCC25559.CDS.1795_CDS.
- H2O + Parathion ⇌ 4-nitrophenolate + Diethylthiophosphoric acid + H+ in the cytoplasm. Parathion Hydrolase, encoded by Eggerthella_lenta_ATCC25559.CDS.1795_CDS or Eggerthella_lenta_ATCC25559.CDS.1795.
- 2-Phenyl-1,3-propanediol monocarbamate + NAD+ ⇌ 3-Carbamoyl-2-phenylpropionaldehyde + H+ + NADH in the cytoplasm. 2-phenyl-1,3-propanediol monocarbamate:NAD+ oxidoreductase, encoded by Eggerthella_lenta_ATCC25559.CDS.1934_CDS or Eggerthella_lenta_ATCC25559.CDS.1934.
- NAD+ + trans-3-Chloro-2-propene-1-ol ⇌ H+ + NADH + trans-3-Chloroallyl aldehyde in the cytoplasm. trans-3-Chloro-2-propene-1-ol:NAD+ oxidoreductase, encoded by Eggerthella_lenta_ATCC25559.CDS.1934_CDS or Eggerthella_lenta_ATCC25559.CDS.1934.
- ATP + Viomycin ⇌ ADP + H+ + O-Phosphoviomycin in the cytoplasm. ATP:viomycin O-phosphotransferase, encoded by Eggerthella_lenta_ATCC25559.CDS.174_CDS or Eggerthella_lenta_ATCC25559.CDS.174.

Genes: Eggerthella_lenta_ATCC25559.CDS.1934, Eggerthella_lenta_ATCC25559.CDS.1934_CDS, Eggerthella_lenta_ATCC25559.CDS.1077, Eggerthella_lenta_ATCC25559.CDS.1077_CDS, Eggerthella_lenta_ATCC25559.CDS.2233, Eggerthella_lenta_ATCC25559.CDS.2233_CDS, Eggerthella_lenta_ATCC25559.CDS.832_CDS, Eggerthella_lenta_ATCC25559.CDS.2773_CDS, Eggerthella_lenta_ATCC25559.CDS.2773, Eggerthella_lenta_ATCC25559.CDS.832, Eggerthella_lenta_ATCC25559.CDS.2768, Eggerthella_lenta_ATCC25559.CDS.2768_CDS, Eggerthella_lenta_ATCC25559.CDS.1795, Eggerthella_lenta_ATCC25559.CDS.1795_CDS, Eggerthella_lenta_ATCC25559.CDS.174_CDS, Eggerthella_lenta_ATCC25559.CDS.174

Subsystem: Xenobiotics metabolism